Pantothenate and CoA biosynthesis - Rhodococcus sp. NyZ502
KEGG pathway rhny00770
Organism: Rhodococcus sp. NyZ502 (Prokaryotes > Bacteria > Actinomycetota > Rhodococcus)
Projected from a reference pathway through KEGG orthologs, so not all of it need apply to this organism.
Only part of this genome's gene assignments is listed here.
Class: Metabolism > Metabolism of cofactors and vitamins

## Pantothenate biosynthesis, valine/L-aspartate => pantothenate (module M00119, partly present)
(1) L-Valine <=> 3-Methyl-2-oxobutanoic acid. L-Valine + 2-Oxoglutarate <=> 3-Methyl-2-oxobutanoic acid + L-Glutamate (R01214, EC 2.6.1.42). Catalysed by branched-chain amino acid aminotransferase: ACBG85_16920.
(2) 3-Methyl-2-oxobutanoic acid => 2-Dehydropantoate. 5,10-Methylenetetrahydrofolate + 3-Methyl-2-oxobutanoic acid + H2O <=> Tetrahydrofolate + 2-Dehydropantoate (R01226, EC 2.1.2.11). Catalysed by 3-methyl-2-oxobutanoate hydroxymethyltransferase: panB (ACBG85_17170).
(3) 2-Dehydropantoate <=> (R)-Pantoate. Reaction R02472.
(4) New starting compound: L-Aspartate => beta-Alanine. L-Aspartate <=> beta-Alanine + CO2 (R00489, EC 4.1.1.11). Catalysed by aspartate 1-decarboxylase: panD (ACBG85_03545).
(5) (R)-Pantoate + beta-Alanine => Pantothenate. ATP + (R)-Pantoate + beta-Alanine <=> AMP + Diphosphate + Pantothenate (R02473, EC 6.3.2.1). Catalysed by pantoate--beta-alanine ligase: panC (ACBG85_03540).

## Further reactions
  Pantetheine 4'-phosphate <=> Dephospho-CoA. ATP + Pantetheine 4'-phosphate <=> Diphosphate + Dephospho-CoA (R03035, EC 2.7.7.3). Catalysed by pantetheine-phosphate adenylyltransferase: coaD (ACBG85_11760).
  Pantothenate => D-4'-Phosphopantothenate. ATP + Pantothenate <=> ADP + D-4'-Phosphopantothenate (R03018, EC 2.7.1.33). Catalysed by type I pantothenate kinase: coaA (ACBG85_20235).
  Pyruvate => (S)-2-Acetolactate. (S)-2-Acetolactate + CO2 <=> 2 Pyruvate (R00226, EC 2.2.1.6). Catalysed by acetolactate synthase I/III small subunit: ilvN (ACBG85_11605).
  (S)-2-Acetolactate => (R)-2,3-Dihydroxy-3-methylbutanoate. (R)-2,3-Dihydroxy-3-methylbutanoate + NADP+ <=> (S)-2-Acetolactate + NADPH + H+ (R04439, EC 1.1.1.86). Catalysed by ketol-acid reductoisomerase: ilvC (ACBG85_11610).
  (R)-2,3-Dihydroxy-3-methylbutanoate => 3-Methyl-2-oxobutanoic acid. (R)-2,3-Dihydroxy-3-methylbutanoate <=> 3-Methyl-2-oxobutanoic acid + H2O (R04441, EC 4.2.1.9). Catalysed by dihydroxy-acid dehydratase: ilvD (ACBG85_11590), ilvD (ACBG85_23995).
  Pantetheine => Pantetheine 4'-phosphate. ATP + Pantetheine <=> ADP + Pantetheine 4'-phosphate (R02971, EC 2.7.1.33). Catalysed by type I pantothenate kinase: coaA.
  N-((R)-Pantothenoyl)-L-cysteine => (R)-4'-Phosphopantothenoyl-L-cysteine. ATP + N-((R)-Pantothenoyl)-L-cysteine <=> ADP + (R)-4'-Phosphopantothenoyl-L-cysteine (R04391, EC 2.7.1.33). Catalysed by type I pantothenate kinase: coaA.

## Modules complete in this genome
  Coenzyme A biosynthesis, pantothenate => CoA (M00120)
